One subsystem of Pseudomonas_E_yamanorum_MAG_02__testmultiplegenomes_RAST_fbamodel_SEED_model (TheMEMOLab/SalmonMicrobialGenomeAtlas_SMGA), a genome-scale metabolic model of an organism or community that the file does not name: 5 reactions and 4 genes.
The model file names no subsystems; reactions are grouped by the subsystem or pathway that their identifiers have in BiGG, VMH, KEGG or MetaCyc, so a group may be only a fragment of its pathway.

1. D-Fructose-1,6-bisphosphate 1-phosphohydrolase, EC 3.1.3.11
   H2O + D-fructose-1,6-bisphosphate -> Phosphate + D-fructose-6-phosphate  (cytosol_0)
   Genes: Pseudomonas_E_yamanorum_MAG_02__testmultiplegenomes.RAST.CDS.3691

2. D fructose 1 6 bisphosphate D glyceraldehyde 3 phosphate lyase glycerone phosphate forming, EC 4.1.2.13
   D-fructose-1,6-bisphosphate <-> Glycerone-phosphate + Glyceraldehyde3-phosphate  (cytosol_0)
   Genes: Pseudomonas_E_yamanorum_MAG_02__testmultiplegenomes.RAST.CDS.1682

3. S-(hydroxymethyl)glutathione dehydrogenase, EC 1.-.-.-, 1.1.1.284
   NAD + S-(Hydroxymethyl)glutathione <-> NADH + H+ + S-Formylglutathione  (cytosol_0)
   Genes: Pseudomonas_E_yamanorum_MAG_02__testmultiplegenomes.RAST.CDS.4966

4. S-Formylglutathione hydrolase, EC 3.1.2.12
   H2O + S-Formylglutathione <-> GSH + Formate + H+  (cytosol_0)
   Genes: Pseudomonas_E_yamanorum_MAG_02__testmultiplegenomes.RAST.CDS.4965

5. S-(hydroxymethyl)glutathione synthase, EC 4.4.1.22
   GSH + Formaldehyde <-> S-(Hydroxymethyl)glutathione  (cytosol_0)
   Genes: unknown gene

Genes: Pseudomonas_E_yamanorum_MAG_02__testmultiplegenomes.RAST.CDS.3691, Pseudomonas_E_yamanorum_MAG_02__testmultiplegenomes.RAST.CDS.1682, Pseudomonas_E_yamanorum_MAG_02__testmultiplegenomes.RAST.CDS.4966, Pseudomonas_E_yamanorum_MAG_02__testmultiplegenomes.RAST.CDS.4965

Subsystem: Methane metabolism